# Cardiolipin Biosynthesis CL(16:1(9Z)/16:1(9Z)/18:2(9Z,12Z)/16:0) (SMP0077751, PW078767)

Organism: Bos taurus
Category: Metabolic

## Description
Cardiolipin (CL) is an important component of the inner mitochondrial membrane where it constitutes about 20% of the total lipid composition. It is essential for the optimal function of numerous enzymes that are involved in mitochondrial energy metabolism. (Wikipedia) Cardiolipin biosynthesis occurs mainly in the mitochondria, but there also exists an alternative synthesis route for CDP-diacylglycerol that takes place in the endoplasmic reticulum. This second route may supplement this pathway. All membrane-localized enzymes are coloured dark green in the image. First, dihydroxyacetone phosphate (or glycerone phosphate) from glycolysis is used by the cytosolic enzyme glycerol-3-phosphate dehydrogenase [NAD(+)] to synthesize sn-glycerol 3-phosphate. Second, the mitochondrial outer membrane enzyme glycerol-3-phosphate acyltransferase esterifies an acyl-group to the sn-1 position of sn-glycerol 3-phosphate to form 1-acyl-sn-glycerol 3-phosphate (lysophosphatidic acid or LPA). Third, the enzyme 1-acyl-sn-glycerol-3-phosphate acyltransferase converts LPA into phosphatidic acid (PA or 1,2-diacyl-sn-glycerol 3-phosphate) by esterifying an acyl-group to the sn-2 position of the glycerol backbone. PA is then transferred to the inner mitochondrial membrane to continue cardiolipin synthesis. Fourth, magnesium-dependent phosphatidate cytidylyltransferase catalyzes the conversion of PA into CDP-diacylglycerol. Fifth, CDP-diacylglycerol--glycerol-3-phosphate 3-phosphatidyltransferase synthesizes phosphatidylglycerophosphate (PGP). Sixth, phosphatidylglycerophosphatase and protein-tyrosine phosphatase dephosphorylates PGP to form phosphatidylglycerol (PG). Last, cardiolipin synthase catalyzes the synthesis of cardiolipin by transferring a phosphatidyl group from a second CDP-diacylglycerol to PG. It requires a divalent metal cation cofactor.

## Proteins
Glycerol-3-phosphate dehydrogenase [NAD(+)], cytoplasmic (GPD1, Q5EA88); Phosphatidate cytidylyltransferase 2 (CDS2, A0JNC1); Dihydroxyacetone phosphate acyltransferase (GNPAT, A4IF87); CDP-diacylglycerol--glycerol-3-phosphate 3-phosphatidyltransferase, mitochondrial (PGS1, Q2KJ28); CRLS1 protein (CRLS1, A5PJS7); Protein tyrosine phosphatase, mitochondrial 1 (PTPMT1, Q2NKZ7); 1-acyl-sn-glycerol-3-phosphate acyltransferase delta (AGPAT4, Q5E9R2)

## Metabolites
CDP-DG(16:1(9Z)/16:1(9Z)); CDP-DG(18:2(9Z,12Z)/16:0); CL(16:1(9Z)/16:1(9Z)/18:2(9Z,12Z)/16:0); Coenzyme A; Cytidine monophosphate; Cytidine triphosphate; Dihydroxyacetone phosphate; Glycerol 3-phosphate; Hydrogen Ion; LPA(16:1(9Z)/0:0); NAD; NADH; PA(16:1(9Z)/16:1(9Z)); PG(16:1(9Z)/16:1(9Z)); PGP(16:1(9Z)/16:1(9Z)); Palmitoleyl-CoA; Phosphate; Pyrophosphate; Water

## Reactions
1. NADH + Dihydroxyacetone phosphate + Hydrogen Ion => NAD + Glycerol 3-phosphate; catalysed by Glycerol-3-phosphate dehydrogenase [NAD(+)], cytoplasmic (GPD1)
2. Palmitoleyl-CoA + Glycerol 3-phosphate => Coenzyme A + LPA(16:1(9Z)/0:0); catalysed by Dihydroxyacetone phosphate acyltransferase (GNPAT)
3. LPA(16:1(9Z)/0:0) + Palmitoleyl-CoA => Coenzyme A + PA(16:1(9Z)/16:1(9Z)); catalysed by 1-acyl-sn-glycerol-3-phosphate acyltransferase delta (AGPAT4)
4. Transport: PA(16:1(9Z)/16:1(9Z)) [Mitochondrial Outer Membrane] => PA(16:1(9Z)/16:1(9Z)) [Mitochondrial Inner Membrane]
5. Cytidine triphosphate + PA(16:1(9Z)/16:1(9Z)) => CDP-DG(16:1(9Z)/16:1(9Z)) + Pyrophosphate; catalysed by Phosphatidate cytidylyltransferase 2 (CDS2); EC 2.7.7.41
6. CDP-DG(16:1(9Z)/16:1(9Z)) + Glycerol 3-phosphate => Cytidine monophosphate + PGP(16:1(9Z)/16:1(9Z)); catalysed by CDP-diacylglycerol--glycerol-3-phosphate 3-phosphatidyltransferase, mitochondrial (PGS1); EC 2.7.8.5
7. PGP(16:1(9Z)/16:1(9Z)) + Water => PG(16:1(9Z)/16:1(9Z)) + Phosphate; catalysed by Protein tyrosine phosphatase, mitochondrial 1 (PTPMT1)
8. PG(16:1(9Z)/16:1(9Z)) + CDP-DG(18:2(9Z,12Z)/16:0) => Cytidine monophosphate + CL(16:1(9Z)/16:1(9Z)/18:2(9Z,12Z)/16:0); catalysed by CRLS1 protein (CRLS1)

## Linked pathways
Glycolysis via Dihydroxyacetone phosphate